Fatty Acid Metabolism in an organism or community that the file does not name
Subsystem of SRR9206441.asm1 (Gibbons-Lab/2021_microbiome_course_data), a genome-scale metabolic model of an organism or community that the file does not name. It holds 65 reactions and 10 genes.
The model file names no subsystems; reactions are grouped by the subsystem or pathway that their identifiers have in BiGG, VMH, KEGG or MetaCyc, so a group may be only a fragment of its pathway.

1. 3 hydroxyacyl CoA dehydratase  3 hydroxynonanoyl CoA
   H2O + Nona 2 enoyl CoA ⇌ 3 Hydroxynonanoyl CoA  (cytosol)
   Genes: k141_290_2

2. 3 hydroxyacyl CoA dehydrogenase  3 oxononaryl CoA
   3 Hydroxynonanoyl CoA + NAD+ → 3 Oxononanoyl CoA + H+ + NADH  (cytosol)
   Genes: k141_2348_2

3. 3 hydroxyacyl CoA dehydratase  3 hydroxy 6 acetylthiohexanoyl CoA
   6 acetylthiohex 2 enoyl CoA + H2O ⇌ 3 Hydroxy 6 acetylthiohexanoyl CoA  (cytosol)
   Genes: k141_290_2

4. 3 hydroxyacyl CoA dehydrogenase  3 oxo 6acetylthiohexanoyl CoA
   3 Hydroxy 6 acetylthiohexanoyl CoA + NAD+ → 3 Oxo 6 acetylthiohexanoyl CoA + H+ + NADH  (cytosol)
   Genes: k141_2348_2

5. 3 hydroxyacyl CoA dehydratase  3 hydroxy  11Z  octadecenyl CoA
   3 hydroxy 11Z octadecenyl CoA ⇌ H2O + Trans cis octadeca 2 11 dienoyl CoA  (cytosol)
   Genes: k141_290_2

6. Acyl CoA dehydrogenase  vaccenyl CoA
   FAD + Vaccenyl coenzyme A ⇌ FADH2 + Trans cis octadeca 2 11 dienoyl CoA  (cytosol)

7. 3 hydroxyacyl CoA dehydratase  3 hydroxy  7Z  tetradecenyl CoA
   S 3 hydroxy 7Z tetradecenyl CoA ⇌ H2O + Trans cis tetradeca 2 7 dienoyl CoA  (cytosol)
   Genes: k141_290_2

8. 3 hydroxyacyl CoA dehydratase  3 hydroxy  5Z  dodedecenyl CoA
   S 3 hydroxy 5Z dodedecenyl CoA ⇌ Trans cis dodedeca 2 5 dienoyl CoA + H2O  (cytosol)
   Genes: k141_290_2

9. 3 hydroxyacyl CoA dehydratase  3 hydroxy  5Z  tetradecenyl CoA
   3-hydroxy-(5Z)-dodecenoyl-CoA ⇌ H2O + Trans cis tetradeca 2 5 dienoyl CoA  (cytosol)
   Genes: k141_290_2

10. 3 hydroxyacyl CoA dehydratase  3 hydroxy  5Z 8Z  tetradec dienyl CoA
   S 3 hydroxy 5Z 8Z tetradecedienyl CoA ⇌ H2O + Trans cis cis tetradec 2 5 8 trienoyl CoA  (cytosol)
   Genes: k141_290_2

11. 3 hydroxyacyl CoA dehydratase  3 hydroxy  6Z  dodedecenyl CoA
   S 3 hydroxy 6Z dodedecenyl CoA ⇌ Trans cis dodedec 2 6 dienoyl CoA + H2O  (cytosol)
   Genes: k141_290_2

12. 3 hydroxyacyl CoA dehydratase  3 hydroxy  4Z  decenyl CoA
   3 Hydroxy 4Z decenoyl CoA ⇌ 2 trans 4 cis decadienoyl CoA + H2O  (cytosol)
   Genes: k141_290_2

13. Linoleoyl-CoA hydrolase (18:2(9Z,12Z)), EC 3.1.2.2
   H2O + Linoleic coenzyme A → CoA + H+ + Linoleic acid (all cis C18:2) n-6  (cytosol)

14. Fatty acid  CoA ligase  tetradecenoate, EC 6.2.1.3
   ATP + CoA + Tetradecenoate (n-C14:1) → AMP + Diphosphate + Tetradecenoyl-CoA (n-C14:1CoA)  (cytosol)
   Genes: k141_1666_2 or k141_618_6 or k141_709_3 or k141_8_4

15. Fatty acid CoA ligase  octadecenoate transport via vectoral Co A coupling
   ATP [cytosol] + CoA [cytosol] + H+ [periplasm] + Vaccenic acid [periplasm] → AMP [cytosol] + H+ [cytosol] + Diphosphate [cytosol] + Vaccenyl coenzyme A [cytosol]
   Genes: k141_618_6

16. Palmitoyl Coenzyme A Hydrolase
   H2O + Vaccenyl coenzyme A → CoA + H+ + Vaccenic acid  (cytosol)

17. Fatty acid  CoA ligase  hexanoate
   ATP + CoA + Hexanoate (n-C6:0) → AMP + Hexanoyl-CoA (n-C6:0CoA) + Diphosphate  (cytosol)
   Genes: k141_618_6

18. Fatty acid  CoA ligase  heptanoate transport via vectoral Co A coupling
   ATP [cytosol] + CoA [cytosol] + H+ [periplasm] + Heptanoate [periplasm] → AMP [cytosol] + H+ [cytosol] + Heptanoyl-COA [cytosol] + Diphosphate [cytosol]
   Genes: k141_618_6

19. Acyl CoA dehydrogenase  heptanoyl CoA
   FAD + Heptanoyl-COA + 2 H+ ⇌ FADH2 + Hep 2 enoyl CoA  (cytosol)

20. 3 hydroxyacyl CoA dehydratase  3 hydroxyheptanoyl CoA
   H2O + Hep 2 enoyl CoA ⇌ 3 Hydroxyheptanoyl CoA  (cytosol)
   Genes: k141_290_2

21. 3 hydroxyacyl CoA dehydrogenase   3 oxoheptaryl CoA
   3 Hydroxyheptanoyl CoA + NAD+ → 3 oxoheptanoyl CoA + H+ + NADH  (cytosol)
   Genes: k141_2348_2

22. Acetyl CoA C acyltransferase  3 oxoheptaryl CoA
   3 oxoheptanoyl CoA + CoA → Acetyl-CoA + Pentanoyl-CoA  (cytosol)

23. Fatty acid synthase  n C80   lumped reaction, EC 2.3.1.85
   Acetyl-CoA + 8 H+ + 3 Malonyl CoA + 6 NADPH → 3 CO2 + 4 CoA + 2 H2O + 6 NADP+ + Octanoate (n-C8:0)  (cytosol)
   Genes: k141_2646_4

24. Fatty acid synthase  n C100, EC 2.3.1.85
   3 H+ + Malonyl CoA + 2 NADPH + Octanoate (n-C8:0) → CO2 + CoA + Decanoate (n-C10:0) + H2O + 2 NADP+  (cytosol)
   Genes: k141_2646_4

25. Fatty acid synthase  n C120, EC 2.3.1.85
   Decanoate (n-C10:0) + 3 H+ + Malonyl CoA + 2 NADPH → CO2 + CoA + Dodecanoate (n-C12:0) + H2O + 2 NADP+  (cytosol)
   Genes: k141_2646_4

26. Fatty acid synthase  n C140, EC 2.3.1.85
   Dodecanoate (n-C12:0) + 3 H+ + Malonyl CoA + 2 NADPH → CO2 + CoA + H2O + 2 NADP+ + Tetradecanoate (n-C14:0)  (cytosol)
   Genes: k141_1291_1 or k141_2646_4

27. Fatty acid oxidation (tetradecanoate)
   ATP + 7 CoA + 6 FAD + 6 H2O + 6 NAD+ + Tetradecanoate (n-C14:0) → 7 Acetyl-CoA + AMP + 6 FADH2 + 6 H+ + 6 NADH + Diphosphate  (cytosol)

28. Fatty acid synthase  n C160, EC 2.3.1.85
   3 H+ + Malonyl CoA + 2 NADPH + Tetradecanoate (n-C14:0) → CO2 + CoA + H2O + Hexadecanoate (n-C16:0) + 2 NADP+  (cytosol)
   Genes: k141_2646_4

29. Fatty acid synthase  n C180, EC 2.3.1.85
   3 H+ + Hexadecanoate (n-C16:0) + Malonyl CoA + 2 NADPH → CO2 + CoA + H2O + 2 NADP+ + Octadecanoate (n-C18:0)  (cytosol)
   Genes: k141_2646_4

30. Fatty acid synthase  n C181
   4 H+ + Hexadecanoate (n-C16:0) + Malonyl CoA + 3 NADPH + O2 → CO2 + CoA + 3 H2O + 3 NADP+ + Octadecenoate (n-C18:1)  (cytosol)
   Genes: k141_2646_4

31. Fatty acid synthase  n C161
   4 H+ + Malonyl CoA + 3 NADPH + O2 + Tetradecanoate (n-C14:0) → CO2 + CoA + 3 H2O + Hexadecenoate (n-C16:1) + 3 NADP+  (cytosol)
   Genes: k141_2646_4

32. FAO11
   ATP + 8 CoA + 6 FAD + 7 H2O + Hexadecenoate (n-C16:1) + 7 NAD+ → 8 Acetyl-CoA + AMP + 6 FADH2 + 7 H+ + 7 NADH + Diphosphate  (cytosol)

33. Long-Chain-Fatty-Acid Coenzyme A Ligase
   ATP + CoA + Dodecanoate (n-C12:0) → AMP + Dodecanoyl-CoA (n-C12:0CoA) + Diphosphate  (cytosol)
   Genes: k141_1666_2 or k141_618_6 or k141_709_3 or k141_8_4

34. Fatty acid CoA thioesterase  pentanoate
   H2O + Pentanoyl-CoA → CoA + H+ + Pentanoate  (cytosol)

35. Fatty acid  CoA ligase  pentanoate
   ATP + CoA + Pentanoate → AMP + Diphosphate + Pentanoyl-CoA  (cytosol)
   Genes: k141_618_6

36. Fatty acid CoA thioesterase  heptanoate
   H2O + Heptanoyl-COA → CoA + H+ + Heptanoate  (cytosol)

37. Acyl-CoA synthetase (7:0)
   ATP + CoA + Heptanoate → AMP + Heptanoyl-COA + Diphosphate  (cytosol)
   Genes: k141_618_6 or k141_709_3

38. Fatty acid  CoA ligase  Phenyl decanoate transport via vectoral Co A coupling
   ATP [cytosol] + CoA [cytosol] + H+ [periplasm] + 10 Phenyldecanoic acid [periplasm] → AMP [cytosol] + H+ [cytosol] + Phenyl Decanoyl CoA Phe C100CoA [cytosol] + Diphosphate [cytosol]
   Genes: k141_618_6

39. Acyl CoA dehydrogenase  Phenyldecanoyl CoA
   FAD + Phenyl Decanoyl CoA Phe C100CoA + 2 H+ ⇌ FADH2 + Phenyl deca 2 enoyl CoA  (cytosol)
   Genes: k141_1878_4

40. Fatty acid  CoA ligase  Phenyl pentanoate transport via vectoral Co A coupling
   ATP [cytosol] + CoA [cytosol] + H+ [periplasm] + 5 phenylvaleric acid [periplasm] → AMP [cytosol] + H+ [cytosol] + Diphosphate [cytosol] + Phenyl Pentanoyl CoA Phe C50CoA [cytosol]
   Genes: k141_618_6

41. Acyl CoA dehydrogenase  Phenylpentanoyl CoA
   FAD + Phenyl Pentanoyl CoA Phe C50CoA + 2 H+ ⇌ FADH2 + Phenyl pent 2 enoyl CoA  (cytosol)
   Genes: k141_1878_4

42. Fatty acid  CoA ligase  Phenyl hexanoate transport via vectoral Co A coupling
   ATP [cytosol] + CoA [cytosol] + H+ [periplasm] + 6 Phenylhexanoic acid [periplasm] → AMP [cytosol] + H+ [cytosol] + Phenyl Hexanoyl CoA Phe C160CoA [cytosol] + Diphosphate [cytosol]
   Genes: k141_618_6

43. Acyl CoA dehydrogenase  Phenylhexanoyl CoA
   FAD + Phenyl Hexanoyl CoA Phe C160CoA + 2 H+ ⇌ FADH2 + Phenyl hexa 2 enoyl CoA  (cytosol)
   Genes: k141_1878_4

44. Fatty acid  CoA ligase  Phenyl heptanoate transport via vectoral Co A coupling
   ATP [cytosol] + CoA [cytosol] + H+ [periplasm] + 7 Phenylheptanoic acid [periplasm] → AMP [cytosol] + H+ [cytosol] + Phenyl Heptanoyl CoA Phe C70CoA [cytosol] + Diphosphate [cytosol]
   Genes: k141_618_6

45. Acyl CoA dehydrogenase  Phenylheptanoyl CoA
   FAD + Phenyl Heptanoyl CoA Phe C70CoA + 2 H+ ⇌ FADH2 + Phenyl hepta 2 enoyl CoA  (cytosol)
   Genes: k141_1878_4

46. Fatty acid  CoA ligase  Phenyl octanoate transport via vectoral Co A coupling
   ATP [cytosol] + CoA [cytosol] + H+ [periplasm] + 8 Phenyloctanoic acid [periplasm] → AMP [cytosol] + H+ [cytosol] + Phenyl Octanoyl CoA Phe C80CoA [cytosol] + Diphosphate [cytosol]
   Genes: k141_618_6

47. Acyl CoA dehydrogenase  Phenyloctanoyl CoA
   FAD + Phenyl Octanoyl CoA Phe C80CoA + 2 H+ ⇌ FADH2 + Phenyl octa 2 enoyl CoA  (cytosol)
   Genes: k141_1878_4

48. Fatty acid  CoA ligase  Phenyl nonanoate transport via vectoral Co A coupling
   ATP [cytosol] + CoA [cytosol] + H+ [periplasm] + 9 Phenylnonanoic acid [periplasm] → AMP [cytosol] + H+ [cytosol] + Phenyl nonanoyl CoA Phe C90CoA [cytosol] + Diphosphate [cytosol]
   Genes: k141_618_6

49. Acyl CoA dehydrogenase  Phenylnonanoyl CoA
   FAD + Phenyl nonanoyl CoA Phe C90CoA + 2 H+ ⇌ FADH2 + Phenyl nona 2 enoyl CoA  (cytosol)
   Genes: k141_1878_4

50. 3 hydroxyacyl CoA dehydrogenase  3 oxo  11Z  octadecenyl CoA
   3 hydroxy 11Z octadecenyl CoA + NAD+ → 3 oxo 11Z octadecenyl CoA + H+ + NADH  (cytosol)
   Genes: k141_2348_2

51. Acetyl CoA C acyltransferase  cis hexadec 9 enoyl CoA
   3 oxo 11Z octadecenyl CoA + CoA → Acetyl-CoA + Hexadecenoyl-CoA (n-C16:1CoA)  (cytosol)

52. 3 hydroxyacyl CoA dehydrogenase  3 oxo  7Z  tetradecenyl CoA
   S 3 hydroxy 7Z tetradecenyl CoA + NAD+ → 3 oxo 7Z tetradecenyl CoA + H+ + NADH  (cytosol)
   Genes: k141_2348_2

53. 3 hydroxyacyl CoA dehydrogenase  3 oxo  5Z  dodedecenyl CoA
   S 3 hydroxy 5Z dodedecenyl CoA + NAD+ → 3 oxo 5Z dodedecenyl CoA + H+ + NADH  (cytosol)
   Genes: k141_2348_2

54. 3 hydroxyacyl CoA dehydrogenase  3 oxo  5Z  tetradecenyl CoA
   3-hydroxy-(5Z)-dodecenoyl-CoA + NAD+ → 3 oxo 5Z tetradecenyl CoA + H+ + NADH  (cytosol)
   Genes: k141_2348_2

55. 3 hydroxyacyl CoA dehydrogenase  3 oxo  5Z 8Z  tetradec dienyl CoA
   S 3 hydroxy 5Z 8Z tetradecedienyl CoA + NAD+ → 3 oxo 5Z 8Z tetradec dienyl CoA + H+ + NADH  (cytosol)
   Genes: k141_2348_2

56. 3 hydroxyacyl CoA dehydrogenase  3 oxo  6Z  dodedecenyl CoA
   S 3 hydroxy 6Z dodedecenyl CoA + NAD+ → 3 oxo 6Z dodedecenyl CoA + H+ + NADH  (cytosol)
   Genes: k141_2348_2

57. 3 hydroxyacyl CoA dehydrogenase  3 oxo  4Z  decenyl CoA
   3 Hydroxy 4Z decenoyl CoA + NAD+ → 3 oxo 4Z decenoyl CoA + H+ + NADH  (cytosol)
   Genes: k141_2348_2

58. Acetyl CoA C acyltransferase  3 oxophenylhexanoyl CoA
   3 Oxophenylhexanoyl CoA + CoA → Acetyl-CoA + 4 Phenyl butyryl CoA Phe C4CoA  (cytosol)

59. Acyl CoA dehydrogenase  Phenylbutyryl CoA
   FAD + 4 Phenyl butyryl CoA Phe C4CoA + 2 H+ ⇌ FADH2 + 4 Phenyl but 2 enoyl CoA  (cytosol)
   Genes: k141_1878_4

60. Acetyl CoA C acyltransferase  3 oxophenylpentaoyl CoA
   3 Oxophenylpentanoyl CoA + CoA → Acetyl-CoA + 3 Phenyl propionyl CoA Phe C30 CoA  (cytosol)

61. Acyl CoA dehydrogenase  Phenylpropionyl CoA
   FAD + 3 Phenyl propionyl CoA Phe C30 CoA + 2 H+ ⇌ Cinnamoyl CoA + FADH2  (cytosol)
   Genes: k141_1878_4

62. Cinnamoyl CoA Hydrolase
   Cinnamoyl CoA + H2O → Trans-Cinnamate + CoA + H+  (cytosol)

63. Malonyl-CoA Decarboxylase cytoplasmic, EC 4.1.1.9
   H+ + Malonyl CoA → Acetyl-CoA + CO2  (cytosol)
   Genes: k141_2427_1

64. Fatty acid CoA thioesterase  nonanoate
   H2O + Nonanoyl CoA → CoA + H+ + Nonanoate  (cytosol)

65. Fatty acid  CoA ligase  nonanoic acid
   ATP + CoA + Nonanoate → AMP + Nonanoyl CoA + Diphosphate  (cytosol)
   Genes: k141_618_6

Genes: k141_1878_4, k141_290_2, k141_1666_2, k141_618_6, k141_709_3, k141_8_4, k141_2646_4, k141_1291_1, k141_2348_2, k141_2427_1